iYL1228 strain model KP12796: Inorganic Ion Transport and Metabolism
Organism: Klebsiella pneumoniae strain KP12796
54 reactions and 51 genes.

reaction | equation | compartment | EC | gene rule | PMID
CA2t3pp: Calcium (Ca+2) transport out via proton antiport (periplasm) | Calcium [cytosol] + H+ [periplasm] -> Calcium [periplasm] + H+ [cytosol] | several | - | chaA [KPN_02229] | -
CAt6pp: Calcium / sodium antiporter (1:1) | Calcium [cytosol] + Sodium [periplasm] <-> Calcium [periplasm] + Sodium [cytosol] | several | - | yrbG [KPN_03606] | -
CLt3_2pp: Chloride transport out via proton antiport (2:1) (periplasm) | 2 Chloride [periplasm] + H+ [cytosol] -> 2 Chloride [cytosol] + H+ [periplasm] | several | - | yadQ [KPN_00170] or ynfJ [KPN_01576] | -
FE3DHBZSabcpp: Ferric 2,3-dihydroxybenzoylserine transport via ABC system (periplasm) | ATP C10H12N5O13P3 [cytosol] + Ferric 2,3-dihydroxybenzoylserine [periplasm] + H2O [cytosol] -> ADP C10H12N5O10P2 [cytosol] + Ferric 2,3-dihydroxybenzoylserine [cytosol] + H+ [cytosol] + Phosphate [cytosol] | several | - | fepC [KPN_00606] and fepG [KPN_00607] and fepD [KPN_00608] and fepB [KPN_00610] | -
FE3HOXabcpp: Ferric-dicitrate transport via ABC system (periplasm) | ATP C10H12N5O13P3 [cytosol] + Fe(III)hydroxamate [periplasm] + H2O [cytosol] -> ADP C10H12N5O10P2 [cytosol] + Fe(III)hydroxamate [cytosol] + H+ [cytosol] + Phosphate [cytosol] | several | - | fhuC [KPN_00166] and fhuD [KPN_00167] and fhuB [KPN_00168] | -
FECRMabcpp: Ferrichrome transport via ABC system (periplasm) | ATP C10H12N5O13P3 [cytosol] + Ferrichrome [periplasm] + H2O [cytosol] -> ADP C10H12N5O10P2 [cytosol] + Ferrichrome [cytosol] + H+ [cytosol] + Phosphate [cytosol] | several | 3.6.3.34 | fhuC [KPN_00166] and fhuD [KPN_00167] and fhuB [KPN_00168] | -
FECRMR3: Ferrichrome reductase | 2 Ferrichrome + Reduced riboflavin -> 2 Fe2+ + 2 Ferrichrome minus Fe(III) + 2 H+ + Riboflavin C17H20N4O6 | cytosol | - | - | -
FE2t3pp: Iron (Fe+2) transport out via proton antiport (periplasm) | Fe2+ [cytosol] + H+ [periplasm] -> Fe2+ [periplasm] + H+ [cytosol] | several | - | fieF [KPN_04222] | -
FE2abcpp: Iron (II) transport via ABC system (periplasm) | ATP C10H12N5O13P3 [cytosol] + Fe2+ [periplasm] + H2O [cytosol] -> ADP C10H12N5O10P2 [cytosol] + Fe2+ [cytosol] + H+ [cytosol] + Phosphate [cytosol] | several | - | feoB [KPN_03779] | -
FE2t2pp: Iron (II) transport in via proton symport (periplasm) | Fe2+ [periplasm] + H+ [periplasm] -> Fe2+ [cytosol] + H+ [cytosol] | several | - | mntH [KPN_02743] | -
FE2tpp: Iron (+2) transport in via permease (no H+) | Fe2+ [periplasm] -> Fe2+ [cytosol] | several | - | ygiE [KPN_03453] | -
FEENTERabcpp: Fe-enterobactin transport via ABC system (periplasm) | ATP C10H12N5O13P3 [cytosol] + Fe-enterobactin [periplasm] + H2O [cytosol] -> ADP C10H12N5O10P2 [cytosol] + Fe-enterobactin [cytosol] + H+ [cytosol] + Phosphate [cytosol] | several | 3.6.3.34 | fepC [KPN_00606] and fepG [KPN_00607] and fepB [KPN_00610] and fepD [KPN_00608] | -
ENTERES2: Enterochelin Esterase (Fe containing) | Fe-enterobactin + 3 H2O -> 3 2,3-dihydroxybenzoylserine + Iron (Fe3+) + 3 H+ | cytosol | - | fes [KPN_00603] | -
FEENTERR3: Fe-enterobactin reduction (Fe(III)-unloading) | 2 Fe-enterobactin + Reduced riboflavin -> 2 Enterochelin + 2 Fe2+ + 2 H+ + Riboflavin C17H20N4O6 | cytosol | - | - | -
ENTERES: Enterochelin Esterase | Enterochelin + 3 H2O -> 3 2,3-dihydroxybenzoylserine + 3 H+ | cytosol | 3.1.1 | fes [KPN_00603] | -
FEOXAMabcpp: Ferroxamine transport via ABC system (periplasm) | ATP C10H12N5O13P3 [cytosol] + Generic ferrioxamine-Fe-III [periplasm] + H2O [cytosol] -> ADP C10H12N5O10P2 [cytosol] + Generic ferrioxamine-Fe-III [cytosol] + H+ [cytosol] + Phosphate [cytosol] | several | - | fhuC [KPN_00166] and fhuD [KPN_00167] and fhuB [KPN_00168] | -
HG2abcpp: Mercury (Hg+2) ABC transporter (periplasm) | ATP C10H12N5O13P3 [cytosol] + H2O [cytosol] + Mercury charged 2 Hg [cytosol] -> ADP C10H12N5O10P2 [cytosol] + H+ [cytosol] + Mercury charged 2 Hg [periplasm] + Phosphate [cytosol] | several | - | zntA [KPN_03835] | -
HG2t3pp: Mercury (Hg+2) transport out via proton antiport (periplasm) | H+ [periplasm] + Mercury charged 2 Hg [cytosol] -> H+ [cytosol] + Mercury charged 2 Hg [periplasm] | several | - | fieF [KPN_04222] | -
MG2t3_2pp: Magnesium (Mg+2) transport in/out via proton antiport (periplasm) | 2 H+ [cytosol] + Magnesium [periplasm] <-> 2 H+ [periplasm] + Magnesium [cytosol] | several | - | - | -
MG2tpp: Magnesium (+2) transport in via diffusion | Magnesium [periplasm] -> Magnesium [cytosol] | several | - | corA [KPN_04313] | -
MG2uabcpp: Magnesium (Mg+2) ABC transporter (ubtake, periplasm) | ATP C10H12N5O13P3 [cytosol] + H2O [cytosol] + Magnesium [periplasm] -> ADP C10H12N5O10P2 [cytosol] + H+ [cytosol] + Magnesium [cytosol] + Phosphate [cytosol] | several | 3.6.3.2 | mgtA [KPN_04654] | -
MOBDabcpp: Molybdate transport via ABC system (periplasm) | ATP C10H12N5O13P3 [cytosol] + H2O [cytosol] + Molybdate [periplasm] -> ADP C10H12N5O10P2 [cytosol] + H+ [cytosol] + Molybdate [cytosol] + Phosphate [cytosol] | several | 3.6.3.29 | modB [KPN_00778] and modC [KPN_00779] and modA [KPN_00777] | -
NAt3_1p5pp: Sodium proton antiporter (H:NA is 1.5) (periplasm) | 3 H+ [periplasm] + 2 Sodium [cytosol] -> 3 H+ [cytosol] + 2 Sodium [periplasm] | several | - | nhaB [KPN_02312] | -
NAt3_2pp: Sodium proton antiporter (H:NA is 2) (periplasm) | 2 H+ [periplasm] + Sodium [cytosol] -> 2 H+ [cytosol] + Sodium [periplasm] | several | - | nhaA [KPN_00016] | -
NAt3pp: Sodium transport out via proton antiport (cytoplasm to periplasm) | H+ [periplasm] + Sodium [cytosol] -> H+ [cytosol] + Sodium [periplasm] | several | - | cmr [KPN_00874] or chaA [KPN_02229] | -
NH4tpp: Ammonia reversible transport (periplasm) | Ammonium [periplasm] <-> Ammonium [cytosol] | several | - | amtB [KPN_00414] | -
PIt2rpp: Phosphate reversible transport via symport (periplasm) | H+ [periplasm] + Phosphate [periplasm] <-> H+ [cytosol] + Phosphate [cytosol] | several | - | pitA [KPN_03858] | -
PIuabcpp: Phosphate transport via ABC system (uptake, periplasm) | ATP C10H12N5O13P3 [cytosol] + H2O [cytosol] + Phosphate [periplasm] -> ADP C10H12N5O10P2 [cytosol] + H+ [cytosol] + 2 Phosphate [cytosol] | several | 3.6.3.27 | pstA [KPN_04131] and pstB [KPN_04130] and pstS [KPN_04133] and pstC [KPN_04132] | -
SO2tpp: SO2 transport via diffusion (periplasm) | Sulfur dioxide [periplasm] <-> Sulfur dioxide [cytosol] | several | - | KPN_SPONT | -
SULabcpp: Sulfate transport via ABC system (periplasm) | ATP C10H12N5O13P3 [cytosol] + H2O [cytosol] + Sulfate [periplasm] -> ADP C10H12N5O10P2 [cytosol] + H+ [cytosol] + Phosphate [cytosol] + Sulfate [cytosol] | several | 3.6.3.25 | modB [KPN_00778] and modC [KPN_00779] and modA [KPN_00777] | -
TUNGSabcpp: Tungstate transport via ABC system (periplasm) | ATP C10H12N5O13P3 [cytosol] + H2O [cytosol] + Tungstate [periplasm] -> ADP C10H12N5O10P2 [cytosol] + H+ [cytosol] + Phosphate [cytosol] + Tungstate [cytosol] | several | 3.6.3.55 | modB [KPN_00778] and modC [KPN_00779] and modA [KPN_00777] | -
CD2abcpp: Cadmium (Cd+2) ABC transporter (periplasm) | ATP C10H12N5O13P3 [cytosol] + Cadmium [cytosol] + H2O [cytosol] -> ADP C10H12N5O10P2 [cytosol] + Cadmium [periplasm] + H+ [cytosol] + Phosphate [cytosol] | several | 3.6.3.3, 3.6.3.46 | zntA [KPN_03835] | -
CD2tpp: Cadmium (+2) transport in via permease (no H+) | Cadmium [periplasm] -> Cadmium [cytosol] | several | - | ygiE [KPN_03453] | -
CD2t3pp: Cadmium (Cd+2) transport out via proton antiport (periplasm) | Cadmium [cytosol] + H+ [periplasm] -> Cadmium [periplasm] + H+ [cytosol] | several | - | ybgR [KPN_00756] or fieF [KPN_04222] | -
COBALT2abcpp: Cobalt (Co+2) ABC transporter (periplasm) | ATP C10H12N5O13P3 [cytosol] + Co2+ [cytosol] + H2O [cytosol] -> ADP C10H12N5O10P2 [cytosol] + Co2+ [periplasm] + H+ [cytosol] + Phosphate [cytosol] | several | - | zntA [KPN_03835] | -
COBALT2tpp: Cobalt transport in via permease (no H+) | Co2+ [periplasm] -> Co2+ [cytosol] | several | - | ygiE [KPN_03453] or corA [KPN_04313] | -
COBALT2t3pp: Cobalt (Co+2) transport out via proton antiport (periplasm) | Co2+ [cytosol] + H+ [periplasm] -> Co2+ [periplasm] + H+ [cytosol] | several | - | fieF [KPN_04222] or ybgR [KPN_00756] | -
CU2abcpp: Copper (Cu+2) ABC transporter (periplasm) | ATP C10H12N5O13P3 [cytosol] + Copper [cytosol] + H2O [cytosol] -> ADP C10H12N5O10P2 [cytosol] + Copper [periplasm] + H+ [cytosol] + Phosphate [cytosol] | several | 3.6.3, 3.6.3.4 | zntA [KPN_03835] | -
CU2tpp: Copper transport in via permease (no H+) | Copper [periplasm] -> Copper [cytosol] | several | - | ygiE [KPN_03453] | -
Kabcpp: Potassium ABC transporter (periplasm) | ATP C10H12N5O13P3 [cytosol] + H2O [cytosol] + Potassium [periplasm] -> ADP C10H12N5O10P2 [cytosol] + H+ [cytosol] + Potassium [cytosol] + Phosphate [cytosol] | several | 3.6.3.10, 3.6.3.12 | kdpC [KPN_00715] and kdpB [KPN_00716] and kdpA [KPN_00717] | -
Kt3pp: Potassium transport out via proton antiport (periplasm) | H+ [periplasm] + Potassium [cytosol] -> H+ [cytosol] + Potassium [periplasm] | several | - | chaA [KPN_02229] or kefC [KPN_00044] or kefB [KPN_03736] or cmr [KPN_00874] | -
Kt2pp: Potassium transport in via proton symport (periplasm) | H+ [periplasm] + Potassium [periplasm] -> H+ [cytosol] + Potassium [cytosol] | several | - | (trkA [KPN_03690] and sapD [KPN_01288]) or (trkH [KPN_04343] and sapD [KPN_01288] and trkA [KPN_03690]) or kup [KPN_04152] | -
MN2t3pp: Manganese (Mn+2) transport out via proton antiport (periplasm) | H+ [periplasm] + Manganese [cytosol] -> H+ [cytosol] + Manganese [periplasm] | several | - | fieF [KPN_04222] or ybgR [KPN_00756] | -
MN2tpp: Manganese transport in via permease (no H+) | Manganese [periplasm] -> Manganese [cytosol] | several | - | ygiE [KPN_03453] | -
NI2abcpp: Nickle (Ni+2) ABC transporter (periplasm) | ATP C10H12N5O13P3 [cytosol] + H2O [cytosol] + Nickel [cytosol] -> ADP C10H12N5O10P2 [cytosol] + H+ [cytosol] + Nickel [periplasm] + Phosphate [cytosol] | several | 3.6.3.24 | zntA [KPN_03835] | -
NI2tpp: Nickel (+2) transport in via permease (no H+) | Nickel [periplasm] -> Nickel [cytosol] | several | - | corA [KPN_04313] | -
NI2t3pp: Nickle (Ni+2) transport out via proton antiport (periplasm) | H+ [periplasm] + Nickel [cytosol] -> H+ [cytosol] + Nickel [periplasm] | several | - | ybgR [KPN_00756] or fieF [KPN_04222] | -
NI2uabcpp: Nickel transport via ABC system (uptake, periplasm) | ATP C10H12N5O13P3 [cytosol] + H2O [cytosol] + Nickel [periplasm] -> ADP C10H12N5O10P2 [cytosol] + H+ [cytosol] + Nickel [cytosol] + Phosphate [cytosol] | several | 3.6.3.24 | mgtA [KPN_04654] or (nikB [KPN_03851] and nikD [KPN_03853] and nikA [KPN_03850] and nikC [KPN_03852] and nikE [KPN_03854]) | -
NO2t2rpp: Nitrite transport in via proton symport, reversible (periplasm) | H+ [periplasm] + Nitrite [periplasm] <-> H+ [cytosol] + Nitrite [cytosol] | several | - | narK [KPN_02215] | -
NO3t7pp: Nitrate transport in via nitrite antiport (periplasm) | Nitrite [cytosol] + Nitrate [periplasm] -> Nitrite [periplasm] + Nitrate [cytosol] | several | - | narK [KPN_02215] | -
ZN2abcpp: Zinc (Zn+2) ABC transporter, efflux (periplasm) | ATP C10H12N5O13P3 [cytosol] + H2O [cytosol] + Zinc [cytosol] -> ADP C10H12N5O10P2 [cytosol] + H+ [cytosol] + Phosphate [cytosol] + Zinc [periplasm] | several | 3.6.3.5 | zntA [KPN_03835] | -
ZN2tpp: Zinc transport in via permease (no H+) | Zinc [periplasm] -> Zinc [cytosol] | several | - | ygiE [KPN_03453] | -
ZN2t3pp: Zinc (Zn+2) transport out via proton antiport (periplasm) | H+ [periplasm] + Zinc [cytosol] -> H+ [cytosol] + Zinc [periplasm] | several | - | ybgR [KPN_00756] or fieF [KPN_04222] | -
ZNabcpp: Zinc (Zn+2) transport via ABC system (periplasm) | ATP C10H12N5O13P3 [cytosol] + H2O [cytosol] + Zinc [periplasm] -> ADP C10H12N5O10P2 [cytosol] + H+ [cytosol] + Phosphate [cytosol] + Zinc [cytosol] | several | 3.6.3.5 | znuB [KPN_02374] and znuC [KPN_02373] and znuA [KPN_02372] | -